Microbial metabolism in diverse environments - Yersinia enterocolitica 2516-87 (part 2 of 2)
KEGG pathway yet01120
Organism: Yersinia enterocolitica 2516-87 (Prokaryotes > Bacteria > Enterobacteria > Yersinia)
Projected from a reference pathway through KEGG orthologs, so not all of it need apply to this organism.

Further reactions:
(S)-4-Amino-5-oxopentanoate <=> 5-Aminolevulinate. 5-Aminolevulinate <=> (S)-4-Amino-5-oxopentanoate (R02272, EC 5.4.3.8). Catalysed by glutamate-1-semialdehyde 2,1-aminomutase: hemL (CH48_872).
5-Aminolevulinate <=> Porphobilinogen. 2 5-Aminolevulinate <=> Porphobilinogen + 2 H2O (R00036, EC 4.2.1.24). Catalysed by porphobilinogen synthase: CH48_1961.
Porphobilinogen <=> Hydroxymethylbilane. 4 Porphobilinogen + H2O <=> Hydroxymethylbilane + 4 Ammonia (R00084, EC 2.5.1.61). Catalysed by hydroxymethylbilane synthase: hemC (CH48_1884).
Hydroxymethylbilane <=> Uroporphyrinogen III. Hydroxymethylbilane <=> Uroporphyrinogen III + H2O (R03165, EC 4.2.1.75). Catalysed by uroporphyrinogen-III synthase: CH48_1883.
Uroporphyrinogen III <=> Precorrin 2. 2 S-Adenosyl-L-methionine + Uroporphyrinogen III <=> 2 S-Adenosyl-L-homocysteine + Precorrin 2 (R03194, EC 2.1.1.107). Catalysed by uroporphyrin-III C-methyltransferase / precorrin-2 dehydrogenase / sirohydrochlorin ferrochelatase: cysG (CH48_1411), cobA (CH48_2470); uroporphyrin-III C-methyltransferase: cobA (CH48_1490), cobA (CH48_3133); uroporphyrin-III C-methyltransferase: CH48_1882.
Precorrin 2 <=> Sirohydrochlorin. Precorrin 2 + NAD+ <=> Sirohydrochlorin + NADH + H+ (R03947, EC 1.3.1.76). Catalysed by uroporphyrin-III C-methyltransferase / precorrin-2 dehydrogenase / sirohydrochlorin ferrochelatase: cysG, cobA.
Isocitrate <=> Glyoxylate. Isocitrate <=> Succinate + Glyoxylate (R00479, EC 4.1.3.1). Catalysed by isocitrate/methylisocitrate lyase: aceA (CH48_2023).
3-Phospho-D-glycerate <=> 3-Phosphonooxypyruvate. 3-Phospho-D-glycerate + NAD+ <=> 3-Phosphonooxypyruvate + NADH + H+ (R01513, EC 1.1.1.95). Catalysed by D-3-phosphoglycerate dehydrogenase / 2-oxoglutarate reductase: serA (CH48_2453).
Glycerone phosphate <=> Methylglyoxal. Glycerone phosphate <=> Methylglyoxal + Orthophosphate (R01016, EC 4.2.3.3). Catalysed by methylglyoxal synthase: mgsA (CH48_66).
D-Ribose 5-phosphate <=> 5-Phospho-alpha-D-ribose 1-diphosphate. ATP + D-Ribose 5-phosphate <=> AMP + 5-Phospho-alpha-D-ribose 1-diphosphate (R01049, EC 2.7.6.1). Catalysed by ribose-phosphate pyrophosphokinase: prs (CH48_3447).
L-Serine <=> O-Acetyl-L-serine. L-Serine + Acetyl-CoA <=> O-Acetyl-L-serine + CoA (R00586, EC 2.3.1.30). Catalysed by serine O-acetyltransferase: cysE (CH48_1765).
Hydrogen sulfide + O-Acetyl-L-serine <=> Acetate + L-Cysteine. O-Acetyl-L-serine + Hydrogen sulfide <=> L-Cysteine + Acetate (R00897, EC 2.5.1.47). Catalysed by cysteine synthase: CH48_2712, cysK (CH48_415).
L-Serine <=> 5,10-Methylenetetrahydromethanopterin. L-Serine + 5,6,7,8-Tetrahydromethanopterin <=> 5,10-Methylenetetrahydromethanopterin + Glycine + H2O (R09099, EC 2.1.2.1). Catalysed by glycine hydroxymethyltransferase: CH48_563.
2-Phospho-D-glycerate <=> 3-Phospho-D-glycerate (R01518, EC 5.4.2.11, 5.4.2.12). Catalysed by 2,3-bisphosphoglycerate-dependent phosphoglycerate mutase: gpmA (CH48_2907); 2,3-bisphosphoglycerate-independent phosphoglycerate mutase: gpmI (CH48_1760); 2,3-bisphosphoglycerate-dependent phosphoglycerate mutase: CH48_1007.
alpha-D-Glucose 6-phosphate <=> beta-D-Fructose 6-phosphate (R02740, EC 5.3.1.9). Catalysed by glucose-6-phosphate isomerase: pgi.
4-Hydroxybenzoate <=> Phenol. 4-Hydroxybenzoate <=> Phenol + CO2 (R01238, EC 4.1.1.61). Catalysed by flavin prenyltransferase: CH48_337.
Formate <=> CO2. Formate + NAD+ <=> H+ + CO2 + NADH (R00519, EC 1.17.1.9). Catalysed by formate dehydrogenase major subunit: fdnG (CH48_1596), CH48_1597; formate dehydrogenase iron-sulfur subunit: fdxH (CH48_1595); formate dehydrogenase subunit gamma: CH48_1594.
S-(Hydroxymethyl)glutathione <=> S-Formylglutathione. S-(Hydroxymethyl)glutathione + NAD+ <=> S-Formylglutathione + NADH + H+ (R06983, EC 1.1.1.284). Catalysed by S-(hydroxymethyl)glutathione dehydrogenase / alcohol dehydrogenase: CH48_3052.
S-Formylglutathione <=> Formate. S-Formylglutathione + H2O <=> Formate + Glutathione (R00527, EC 3.1.2.12). Catalysed by S-formylglutathione hydrolase: fghA (CH48_3051).
D-Gluconic acid <=> 6-Phospho-D-gluconate. ATP + D-Gluconic acid <=> ADP + 6-Phospho-D-gluconate (R01737, EC 2.7.1.12). Catalysed by gluconokinase: CH48_1471, CH48_295.
D-Gluconic acid <=> 2-Keto-D-gluconic acid. D-Gluconic acid + NADP+ <=> 2-Keto-D-gluconic acid + NADPH + H+ (R01739, EC 1.1.1.215). Catalysed by glyoxylate/hydroxypyruvate/2-ketogluconate reductase: CH48_1620.
2-Dehydro-3-deoxy-D-gluconate <=> (4S)-4,6-Dihydroxy-2,5-dioxohexanoate. 2-Dehydro-3-deoxy-D-gluconate + NAD+ <=> (4S)-4,6-Dihydroxy-2,5-dioxohexanoate + NADH + H+ (R01542, EC 1.1.1.127). Catalysed by 2-dehydro-3-deoxy-D-gluconate 5-dehydrogenase: kduD (CH48_3594).
L-Aspartate 4-semialdehyde <=> (2S,4S)-4-Hydroxy-2,3,4,5-tetrahydrodipicolinate. L-Aspartate 4-semialdehyde + Pyruvate <=> (2S,4S)-4-Hydroxy-2,3,4,5-tetrahydrodipicolinate + H2O (R10147, EC 4.3.3.7). Catalysed by 4-hydroxy-tetrahydrodipicolinate synthase: dapA (CH48_476).
3-Hydroxypimeloyl-CoA <=> 3-Oxopimeloyl-CoA. 3-Hydroxypimeloyl-CoA + NAD+ <=> 3-Oxopimeloyl-CoA + NADH + H+ (R05305, EC 1.1.1.35). Catalysed by 3-hydroxyacyl-CoA dehydrogenase / enoyl-CoA hydratase / 3-hydroxybutyryl-CoA epimerase: fadJ; 3-hydroxyacyl-CoA dehydrogenase / enoyl-CoA hydratase / 3-hydroxybutyryl-CoA epimerase / enoyl-CoA isomerase: fadB.
3-Oxopimeloyl-CoA <=> Glutaryl-CoA. 3-Oxopimeloyl-CoA + CoA <=> Glutaryl-CoA + Acetyl-CoA (R05586, EC 2.3.1.16). Catalysed by acetyl-CoA acyltransferase: fadA, fadI.
Urea <=> HCO3- + Ammonia. Urea + 2 H2O <=> HCO3- + 2 Ammonia (R13420, EC 3.5.1.5). Catalysed by urease subunit alpha: ureC (CH48_650); urease subunit beta: ureB (CH48_651); urease subunit gamma: ureA (CH48_652).
Ammonia <=> L-Glutamine. ATP + L-Glutamate + Ammonia <=> ADP + Orthophosphate + L-Glutamine (R00253, EC 6.3.1.2). Catalysed by glutamine synthetase: glnA (CH48_1710).
Allantoate <=> (S)-Ureidoglycine. Allantoate + H2O <=> (S)-Ureidoglycine + Ammonia + CO2 (R02423, EC 3.5.3.9). Catalysed by allantoate deiminase: CH48_2602.
Dimethyl sulfide <=> Dimethyl sulfoxide. Dimethyl sulfide + Menaquinone + H2O <=> Dimethyl sulfoxide + Menaquinol (R09501, EC 1.8.5.3). Catalysed by anaerobic dimethyl sulfoxide reductase subunit A: dmsA (CH48_2530); anaerobic dimethyl sulfoxide reductase subunit B: dmsB (CH48_2531); anaerobic dimethyl sulfoxide reductase subunit C: CH48_2532.
Acrylic acid <=> Acrylamide. Acrylic acid + Ammonia <=> Acrylamide + H2O (R05551, EC 3.5.1.4). Catalysed by amidase: CH48_2523.
3'-Phosphoadenylyl sulfate <=> Adenylyl sulfate. 3'-Phosphoadenylyl sulfate + H2O <=> Adenylyl sulfate + Orthophosphate (R00508, EC 3.1.3.7). Catalysed by 3'(2'), 5'-bisphosphate nucleotidase: cysQ (CH48_1196).
O-Succinyl-L-homoserine + Hydrogen sulfide <=> L-Homocysteine + Succinate (R01288, EC 2.5.1.48). Catalysed by cystathionine gamma-synthase: metB (CH48_1795).
Thiosulfate <=> Sulfite. Thiosulfate + Cyanide ion <=> Sulfite + Thiocyanate (R01931, EC 2.8.1.1). Catalysed by thiosulfate/3-mercaptopyruvate sulfurtransferase: sseA (CH48_3004); thiosulfate sulfurtransferase: glpE (CH48_1455).
Thiosulfate <=> Tetrathionate. Tetrathionate + 2 e- <=> 2 Thiosulfate (R10150). Catalysed by tetrathionate reductase subunit A: CH48_22; tetrathionate reductase subunit B: CH48_25.
D-Glucose 1-phosphate <=> UDP-glucose. UTP + D-Glucose 1-phosphate <=> Diphosphate + UDP-glucose (R00289, EC 2.7.7.9). Catalysed by UTP--glucose-1-phosphate uridylyltransferase: galU (CH48_3096), galU (CH48_3097).
UDP-glucose <=> UDP-glucuronate. UDP-glucose + H2O + 2 NAD+ <=> UDP-glucuronate + 2 NADH + 2 H+ (R00286, EC 1.1.1.22). Catalysed by UDPglucose 6-dehydrogenase: CH48_3934.
O-Phospho-L-serine <=> L-Serine. O-Phospho-L-serine + H2O <=> L-Serine + Orthophosphate (R00582, EC 3.1.3.3). Catalysed by phosphoserine phosphatase: serB (CH48_1022).
(R)-Lactate <=> Pyruvate. (R)-Lactate + NAD+ <=> Pyruvate + NADH + H+ (R00704, EC 1.1.1.28). Catalysed by D-lactate dehydrogenase (quinone): CH48_2989; D-lactate dehydrogenase: ldhA (CH48_3727).
Ethanol <=> Acetaldehyde. Ethanol + NADP+ <=> Acetaldehyde + NADPH + H+ (R00746, EC 1.1.1.2). Catalysed by alcohol dehydrogenase (NADP+): CH48_2195.
Ethanol <=> Acetaldehyde. Ethanol + NAD+ <=> Acetaldehyde + NADH + H+ (R00754, EC 1.1.1.1). Catalysed by S-(hydroxymethyl)glutathione dehydrogenase / alcohol dehydrogenase: CH48_3052; acetaldehyde dehydrogenase / alcohol dehydrogenase: adhE.
D-Fructose 1-phosphate <=> Glycerone phosphate. D-Fructose 1-phosphate <=> Glycerone phosphate + D-Glyceraldehyde (R02568, EC 4.1.2.13). Catalysed by fructose-bisphosphate aldolase, class II: fbaA.
D-Glucose 1-phosphate <=> alpha-D-Glucose. D-Glucose 1-phosphate + H2O <=> alpha-D-Glucose + Orthophosphate (R00947, EC 3.1.3.10). Catalysed by glucose-1-phosphatase: CH48_358; glucose-1-phosphatase: CH48_1712.
alpha-D-Glucose <=> beta-D-Glucose (R01602, EC 5.1.3.3). Catalysed by aldose 1-epimerase: galM (CH48_2912).
beta-D-Glucose <=> beta-D-Glucose 6-phosphate. ATP + beta-D-Glucose <=> ADP + beta-D-Glucose 6-phosphate (R01600, EC 2.7.1.2). Catalysed by glucokinase: glk (CH48_394).
alpha-D-Glucose <=> alpha-D-Glucose 6-phosphate. ATP + alpha-D-Glucose <=> ADP + alpha-D-Glucose 6-phosphate (R01786, EC 2.7.1.2). Catalysed by glucokinase: glk.
D-Glucose 1-phosphate <=> alpha-D-Glucose 6-phosphate (R00959, EC 5.4.2.2). Catalysed by phosphoglucomutase: pgm (CH48_2854).
Butanal <=> Butanoyl-CoA. Butanal + CoA + NAD+ <=> Butanoyl-CoA + NADH + H+ (R01172, EC 1.2.1.10). Catalysed by acetaldehyde dehydrogenase / alcohol dehydrogenase: adhE.
Butanoyl-CoA <=> Crotonoyl-CoA. Butanoyl-CoA + NAD+ <=> Crotonoyl-CoA + NADH + H+ (R01171, EC 1.3.1.44). Catalysed by enoyl-[acyl-carrier protein] reductase / trans-2-enoyl-CoA reductase (NAD+): CH48_1641.
myo-Inositol <=> 2,4,6/3,5-Pentahydroxycyclohexanone. myo-Inositol + NAD+ <=> 2,4,6/3,5-Pentahydroxycyclohexanone + NADH + H+ (R01183, EC 1.1.1.18). Catalysed by myo-inositol 2-dehydrogenase / D-chiro-inositol 1-dehydrogenase: CH48_1477.
2,4,6/3,5-Pentahydroxycyclohexanone <=> 3D-3,5/4-Trihydroxycyclohexane-1,2-dione. 2,4,6/3,5-Pentahydroxycyclohexanone <=> 3D-3,5/4-Trihydroxycyclohexane-1,2-dione + H2O (R02782, EC 4.2.1.44). Catalysed by inosose dehydratase: iolE (CH48_1476).
3D-3,5/4-Trihydroxycyclohexane-1,2-dione <=> 5-Deoxy-D-glucuronate. 3D-3,5/4-Trihydroxycyclohexane-1,2-dione + H2O <=> 5-Deoxy-D-glucuronate (R08603, EC 3.7.1.22). Catalysed by 3D-(3,5/4)-trihydroxycyclohexane-1,2-dione acylhydrolase (decyclizing): iolD (CH48_1478).
5-Deoxy-D-glucuronate <=> 2-Deoxy-5-keto-D-gluconic acid (R08503, EC 5.3.1.30). Catalysed by 5-deoxy-glucuronate isomerase: iolB (CH48_1481).
2-Deoxy-5-keto-D-gluconic acid <=> 2-Deoxy-5-keto-D-gluconic acid 6-phosphate. 2-Deoxy-5-keto-D-gluconic acid + ATP <=> 2-Deoxy-5-keto-D-gluconic acid 6-phosphate + ADP (R05661, EC 2.7.1.92). Catalysed by 5-dehydro-2-deoxygluconokinase: iolC (CH48_1479).
Benzoyl phosphate <=> Benzoate. Benzoyl phosphate + H2O <=> Benzoate + Orthophosphate (R01421, EC 3.6.1.7). Catalysed by acylphosphatase: yccX (CH48_59).
D-Glucuronate <=> D-Fructuronate (R01482, EC 5.3.1.12). Catalysed by glucuronate isomerase: CH48_2209.
Pyridoxamine <=> Pyridoxal. Pyridoxamine + H2O + Oxygen <=> Pyridoxal + Ammonia + Hydrogen peroxide (R01710, EC 1.4.3.5). Catalysed by pyridoxamine 5'-phosphate oxidase: pdxH (CH48_3687).
Pyridoxine <=> Pyridoxal. Pyridoxine + Oxygen <=> Pyridoxal + Hydrogen peroxide (R01711, EC 1.4.3.5). Catalysed by pyridoxamine 5'-phosphate oxidase: pdxH.
L-Homoserine <=> O-Phospho-L-homoserine. ATP + L-Homoserine <=> ADP + O-Phospho-L-homoserine (R01771, EC 2.7.1.39). Catalysed by homoserine kinase: thrB (CH48_1003).
O-Phospho-L-homoserine <=> L-Threonine. O-Phospho-L-homoserine + H2O <=> L-Threonine + Orthophosphate (R01466, EC 4.2.3.1). Catalysed by threonine synthase: thrC (CH48_1002).
L-Threonine <=> Glycine. L-Threonine <=> Glycine + Acetaldehyde (R00751, EC 4.1.2.48). Catalysed by threonine aldolase: ltaE (CH48_149).
L-Homoserine <=> L-Aspartate 4-semialdehyde. L-Homoserine + NAD+ <=> L-Aspartate 4-semialdehyde + NADH + H+ (R01773, EC 1.1.1.3). Catalysed by bifunctional aspartokinase / homoserine dehydrogenase 1: CH48_1004; bifunctional aspartokinase / homoserine dehydrogenase 2: CH48_1796.
L-Homoserine <=> L-Aspartate 4-semialdehyde. L-Homoserine + NADP+ <=> L-Aspartate 4-semialdehyde + NADPH + H+ (R01775, EC 1.1.1.3). Catalysed by bifunctional aspartokinase / homoserine dehydrogenase 1: CH48_1004; bifunctional aspartokinase / homoserine dehydrogenase 2: CH48_1796.
L-Homoserine <=> O-Succinyl-L-homoserine. Succinyl-CoA + L-Homoserine <=> CoA + O-Succinyl-L-homoserine (R01777, EC 2.3.1.46). Catalysed by homoserine O-succinyltransferase/O-acetyltransferase: metA (CH48_2021).
Pectin <=> Pectate. Pectin + n H2O <=> n Methanol + Pectate (R02362, EC 3.1.1.11). Catalysed by pectinesterase: pemA (CH48_1051).
Pectate <=> 4-(4-Deoxy-alpha-D-gluc-4-enuronosyl)-D-galacturonate. Pectate <=> 4-(4-Deoxy-alpha-D-gluc-4-enuronosyl)-D-galacturonate + Pectate (R02361, EC 4.2.2.2, 4.2.2.9). Catalysed by pectate lyase: pelY (CH48_1520); pectate disaccharide-lyase: CH48_3593.
4-(4-Deoxy-alpha-D-gluc-4-enuronosyl)-D-galacturonate <=> 5-Dehydro-4-deoxy-D-glucuronate. 4-(4-Deoxy-alpha-D-gluc-4-enuronosyl)-D-galacturonate <=> 2 5-Dehydro-4-deoxy-D-glucuronate (R04382, EC 4.2.2.6). Catalysed by oligogalacturonide lyase: ogl (CH48_3583).
D-Mannonate <=> D-Fructuronate. D-Mannonate + NAD+ <=> D-Fructuronate + NADH + H+ (R02454, EC 1.1.1.57). Catalysed by fructuronate reductase: CH48_211.
Trimethylamine N-oxide <=> Trimethylamine. Trimethylamine + 2 Ferricytochrome c + H2O <=> Trimethylamine N-oxide + 2 Ferrocytochrome c + 2 H+ (R02560, EC 1.7.2.3). Catalysed by trimethylamine-N-oxide reductase (cytochrome c): CH48_206.
N-Succinyl-LL-2,6-diaminoheptanedioate <=> LL-2,6-Diaminoheptanedioate. N-Succinyl-LL-2,6-diaminoheptanedioate + H2O <=> Succinate + LL-2,6-Diaminoheptanedioate (R02734, EC 3.5.1.18). Catalysed by succinyl-diaminopimelate desuccinylase: dapE (CH48_458).
LL-2,6-Diaminoheptanedioate <=> meso-2,6-Diaminoheptanedioate (R02735, EC 5.1.1.7). Catalysed by diaminopimelate epimerase: dapF (CH48_1888).
meso-2,6-Diaminoheptanedioate <=> L-Lysine. meso-2,6-Diaminoheptanedioate <=> L-Lysine + CO2 (R00451, EC 4.1.1.20). Catalysed by diaminopimelate decarboxylase: lysA (CH48_782).
Oxamate + Carbamoyl phosphate <=> Oxalureate. Carbamoyl phosphate + Oxamate <=> Orthophosphate + Oxalureate (R02937, EC 2.1.3.5). Catalysed by oxamate carbamoyltransferase: CH48_2594.
D-Fructose <=> D-Fructose 1-phosphate. Protein N(pi)-phospho-L-histidine + D-Fructose <=> Protein histidine + D-Fructose 1-phosphate (R03232, EC 2.7.1.202). Catalysed by fructose PTS system EIIBC or EIIC component: CH48_201.
7-Methyl-3-oxo-6-octenoyl-CoA <=> 5-Methylhex-4-enoyl-CoA + Acetyl-CoA. 7-Methyl-3-oxo-6-octenoyl-CoA + CoA <=> 5-Methylhex-4-enoyl-CoA + Acetyl-CoA (R08091, EC 2.3.1.16). Catalysed by acetyl-CoA acyltransferase: fadA, fadI.
(2E)-5-Methylhexa-2,4-dienoyl-CoA <=> 3-Hydroxy-5-methylhex-4-enoyl-CoA. (2E)-5-Methylhexa-2,4-dienoyl-CoA + H2O <=> 3-Hydroxy-5-methylhex-4-enoyl-CoA (R08093, EC 4.2.1.17). Catalysed by 3-hydroxyacyl-CoA dehydrogenase / enoyl-CoA hydratase / 3-hydroxybutyryl-CoA epimerase: fadJ; 3-hydroxyacyl-CoA dehydrogenase / enoyl-CoA hydratase / 3-hydroxybutyryl-CoA epimerase / enoyl-CoA isomerase: fadB.
3-Hydroxy-5-methylhex-4-enoyl-CoA <=> 5-Methyl-3-oxo-4-hexenoyl-CoA. 3-Hydroxy-5-methylhex-4-enoyl-CoA + NAD+ <=> 5-Methyl-3-oxo-4-hexenoyl-CoA + NADH + H+ (R08094, EC 1.1.1.35). Catalysed by 3-hydroxyacyl-CoA dehydrogenase / enoyl-CoA hydratase / 3-hydroxybutyryl-CoA epimerase: fadJ; 3-hydroxyacyl-CoA dehydrogenase / enoyl-CoA hydratase / 3-hydroxybutyryl-CoA epimerase / enoyl-CoA isomerase: fadB.
5-Methyl-3-oxo-4-hexenoyl-CoA <=> 3-Methylcrotonyl-CoA. 5-Methyl-3-oxo-4-hexenoyl-CoA + CoA <=> 3-Methylcrotonyl-CoA + Acetyl-CoA (R08095, EC 2.3.1.16). Catalysed by acetyl-CoA acyltransferase: fadA, fadI.
O-Phospho-L-serine <=> 3-Phosphonooxypyruvate. O-Phospho-L-serine + 2-Oxoglutarate <=> 3-Phosphonooxypyruvate + L-Glutamate (R04173, EC 2.6.1.52). Catalysed by phosphoserine aminotransferase: serC (CH48_116).
2,3,4,5-Tetrahydrodipicolinate <=> (2S,4S)-4-Hydroxy-2,3,4,5-tetrahydrodipicolinate. 2,3,4,5-Tetrahydrodipicolinate + NAD+ + H2O <=> (2S,4S)-4-Hydroxy-2,3,4,5-tetrahydrodipicolinate + NADH + H+ (R04198, EC 1.17.1.8). Catalysed by 4-hydroxy-tetrahydrodipicolinate reductase: dapB (CH48_983).
2,3,4,5-Tetrahydrodipicolinate <=> (2S,4S)-4-Hydroxy-2,3,4,5-tetrahydrodipicolinate. 2,3,4,5-Tetrahydrodipicolinate + NADP+ + H2O <=> (2S,4S)-4-Hydroxy-2,3,4,5-tetrahydrodipicolinate + NADPH + H+ (R04199, EC 1.17.1.8). Catalysed by 4-hydroxy-tetrahydrodipicolinate reductase: dapB.
Protoanemonin <=> cis-Acetylacrylate. Protoanemonin + H2O <=> cis-Acetylacrylate (R05510, EC 3.1.1.45). Catalysed by carboxymethylenebutenolidase: CH48_1947.
2,3,4,5-Tetrahydrodipicolinate <=> N-Succinyl-2-L-amino-6-oxoheptanedioate. Succinyl-CoA + 2,3,4,5-Tetrahydrodipicolinate + H2O <=> CoA + N-Succinyl-2-L-amino-6-oxoheptanedioate (R04365, EC 2.3.1.117). Catalysed by 2,3,4,5-tetrahydropyridine-2,6-dicarboxylate N-succinyltransferase: dapD (CH48_737).
N-Succinyl-LL-2,6-diaminoheptanedioate <=> N-Succinyl-2-L-amino-6-oxoheptanedioate. N-Succinyl-LL-2,6-diaminoheptanedioate + 2-Oxoglutarate <=> N-Succinyl-2-L-amino-6-oxoheptanedioate + L-Glutamate (R04475, EC 2.6.1.17). Catalysed by acetylornithine/N-succinyldiaminopimelate aminotransferase: astC (CH48_1399).
cis-4-Carboxymethylenebut-2-en-4-olide <=> 2-Maleylacetate. cis-4-Carboxymethylenebut-2-en-4-olide + H2O <=> 2-Maleylacetate (R03893, EC 3.1.1.45). Catalysed by carboxymethylenebutenolidase: CH48_1947.
trans-3-Chloro-2-propene-1-ol <=> trans-3-Chloroallyl aldehyde. trans-3-Chloro-2-propene-1-ol + NAD+ <=> trans-3-Chloroallyl aldehyde + NADH + H+ (R05233, EC 1.1.1.1). Catalysed by S-(hydroxymethyl)glutathione dehydrogenase / alcohol dehydrogenase: CH48_3052; acetaldehyde dehydrogenase / alcohol dehydrogenase: adhE.
cis-3-Chloro-2-propene-1-ol <=> cis-3-Chloroallyl aldehyde. cis-3-Chloro-2-propene-1-ol + NAD+ <=> cis-3-Chloroallyl aldehyde + NADH + H+ (R05234, EC 1.1.1.1). Catalysed by S-(hydroxymethyl)glutathione dehydrogenase / alcohol dehydrogenase: CH48_3052; acetaldehyde dehydrogenase / alcohol dehydrogenase: adhE.
Benzoylacetyl-CoA <=> Benzoyl-CoA. Benzoylacetyl-CoA + CoA <=> Benzoyl-CoA + Acetyl-CoA (R05506, EC 2.3.1.16). Catalysed by acetyl-CoA acyltransferase: fadA, fadI.
cis-2-Chloro-4-carboxymethylenebut-2-en-1,4-olide <=> 2-Chloromaleylacetate. cis-2-Chloro-4-carboxymethylenebut-2-en-1,4-olide + H2O <=> 2-Chloromaleylacetate (R05511, EC 3.1.1.45). Catalysed by carboxymethylenebutenolidase: CH48_1947.
trans-4-Carboxymethylenebut-2-en-4-olide <=> 2-Maleylacetate. trans-4-Carboxymethylenebut-2-en-4-olide + H2O <=> 2-Maleylacetate (R06838, EC 3.1.1.45). Catalysed by carboxymethylenebutenolidase: CH48_1947.
D-Mannonate <=> 2-Dehydro-3-deoxy-D-gluconate. D-Mannonate <=> 2-Dehydro-3-deoxy-D-gluconate + H2O (R05606, EC 4.2.1.8). Catalysed by mannonate dehydratase: uxuA (CH48_210).
2,5-Dichloro-carboxymethylenebut-2-en-4-olide <=> 2,5-Dichloro-4-oxohex-2-enedioate. 2,5-Dichloro-carboxymethylenebut-2-en-4-olide + H2O <=> 2,5-Dichloro-4-oxohex-2-enedioate (R06835, EC 3.1.1.45). Catalysed by carboxymethylenebutenolidase: CH48_1947.
1-Hydroxymethylnaphthalene <=> 1-Naphthaldehyde. 1-Hydroxymethylnaphthalene + NAD+ <=> 1-Naphthaldehyde + NADH + H+ (R06917, EC 1.1.1.1). Catalysed by S-(hydroxymethyl)glutathione dehydrogenase / alcohol dehydrogenase: CH48_3052; acetaldehyde dehydrogenase / alcohol dehydrogenase: adhE.
(2-Naphthyl)methanol <=> 2-Naphthaldehyde. (2-Naphthyl)methanol + NAD+ <=> 2-Naphthaldehyde + NADH + H+ (R06927, EC 1.1.1.1). Catalysed by S-(hydroxymethyl)glutathione dehydrogenase / alcohol dehydrogenase: CH48_3052; acetaldehyde dehydrogenase / alcohol dehydrogenase: adhE.
2-Phenylacetamide <=> Phenylacetic acid. 2-Phenylacetamide + H2O <=> Phenylacetic acid + Ammonia (R02540, EC 3.5.1.4). Catalysed by amidase: CH48_2523.
Benzamide <=> Benzoate. Benzamide + H2O <=> Benzoate + Ammonia (R05590, EC 3.5.1.4). Catalysed by amidase: CH48_2523.
Trinitrotoluene <=> 4-Hydroxylamino-2,6-dinitrotoluene. Trinitrotoluene + 2 NADPH + 2 H+ <=> 4-Hydroxylamino-2,6-dinitrotoluene + 2 NADP+ + H2O (R08014, EC 1.-.-.-). Catalysed by N-ethylmaleimide reductase: CH48_3674.
2,4-Diamino-6-nitrotoluene <=> 2,4-Diamino-6-hydroxylaminotoluene (R08034, EC 1.12.99.6). Catalysed by hydrogenase large subunit: hybC (CH48_2356); hydrogenase small subunit: hybO (CH48_2353).
Trinitrotoluene <=> 4-Hydroxylamino-2,6-dinitrotoluene. Trinitrotoluene + 2 NADH + 2 H+ <=> 4-Hydroxylamino-2,6-dinitrotoluene + 2 NAD+ + H2O (R08017, EC 1.-.-.-). Catalysed by N-ethylmaleimide reductase: CH48_3674.
Trinitrotoluene <=> 2-Hydroxylamino-4,6-dinitrotoluene. Trinitrotoluene + 2 NADH + 2 H+ <=> 2-Hydroxylamino-4,6-dinitrotoluene + 2 NAD+ + H2O (R08042, EC 1.-.-.-). Catalysed by N-ethylmaleimide reductase: CH48_3674.
5-Fluoromuconolactone <=> 2-Maleylacetate. 5-Fluoromuconolactone + H2O <=> 2-Maleylacetate + Hydrofluoric acid (R08120, EC 3.1.1.45). Catalysed by carboxymethylenebutenolidase: CH48_1947.
4-Fluoromuconolactone <=> 2-Maleylacetate. 4-Fluoromuconolactone + H2O <=> 2-Maleylacetate + Hydrofluoric acid (R08121, EC 3.1.1.45). Catalysed by carboxymethylenebutenolidase: CH48_1947.
2,3,5-Trichlorodienelactone <=> 2,3,5-Trichloromaleylacetate. 2,3,5-Trichlorodienelactone + H2O <=> 2,3,5-Trichloromaleylacetate (R09136, EC 3.1.1.45). Catalysed by carboxymethylenebutenolidase: CH48_1947.
3-Chloro-2-methyldienelactone <=> 3-Chloro-2-methylmaleylacetate. 3-Chloro-2-methyldienelactone + H2O <=> 3-Chloro-2-methylmaleylacetate (R09220, EC 3.1.1.45). Catalysed by carboxymethylenebutenolidase: CH48_1947.
2-Chloro-5-methyl-cis-dienelactone <=> 2-Chloro-5-methylmaleylacetate. 2-Chloro-5-methyl-cis-dienelactone + H2O <=> 2-Chloro-5-methylmaleylacetate (R09222, EC 3.1.1.45). Catalysed by carboxymethylenebutenolidase: CH48_1947.
1D-chiro-Inositol <=> 1-Keto-D-chiro-inositol. 1D-chiro-Inositol + NAD+ <=> 1-Keto-D-chiro-inositol + NADH + H+ (R09951, EC 1.1.1.369). Catalysed by myo-inositol 2-dehydrogenase / D-chiro-inositol 1-dehydrogenase: CH48_1477.
3,24-Dioxocholest-4-en-26-oyl-CoA <=> 3-Oxochol-4-en-24-oyl-CoA. 3,24-Dioxocholest-4-en-26-oyl-CoA + CoA <=> 3-Oxochol-4-en-24-oyl-CoA + Propanoyl-CoA (R13467, EC 2.3.1.16). Catalysed by acetyl-CoA acyltransferase: fadA, fadI.
3,22-Dioxochol-4-en-24-oyl-CoA <=> 3-Oxopregnene-20-carboxyl-CoA. 3,22-Dioxochol-4-en-24-oyl-CoA + CoA <=> 3-Oxopregnene-20-carboxyl-CoA + Acetyl-CoA (R13471, EC 2.3.1.16). Catalysed by acetyl-CoA acyltransferase: fadA, fadI.
3-[(3aS,4S,5R,7aS)-5-Hydroxy-7a-methyl-1-oxooctahydro-1H-inden-4-yl]-3-oxopropanoyl-CoA <=> (3aS,4S,5R,7aS)-5-Hydroxy-7a-methyl-1-oxooctahydro-1H-indene-4-carboxyl-CoA + Acetyl-CoA. 3-[(3aS,4S,5R,7aS)-5-Hydroxy-7a-methyl-1-oxooctahydro-1H-inden-4-yl]-3-oxopropanoyl-CoA + CoA <=> (3aS,4S,5R,7aS)-5-Hydroxy-7a-methyl-1-oxooctahydro-1H-indene-4-carboxyl-CoA + Acetyl-CoA (R13479, EC 2.3.1.16). Catalysed by acetyl-CoA acyltransferase: fadA, fadI.
9-Carboxy-6-methyl-3,7-dioxononanoyl-CoA <=> 7-Carboxy-4-methyl-5-oxoheptanoyl-CoA. 9-Carboxy-6-methyl-3,7-dioxononanoyl-CoA + CoA <=> 7-Carboxy-4-methyl-5-oxoheptanoyl-CoA + Acetyl-CoA (R13483, EC 2.3.1.16). Catalysed by acetyl-CoA acyltransferase: fadA, fadI.

Other genes on the map:
kduI (CH48_3595): 4-deoxy-L-threo-5-hexosulose-uronate ketol-isomerase [K01815; EC 5.3.1.17]
CH48_205: cytochrome c554 and c-prime family protein [K03532]
fdx (CH48_550): ferredoxin, 2Fe-2S type, ISC system [K04755]
CH48_3596: cupin domain protein [K26933; EC 4.2.99.25]

Modules complete in this genome:
Pentose phosphate pathway (Pentose phosphate cycle) (M00004)
Pentose phosphate pathway, oxidative phase, glucose-6P => ribulose-5P (M00006)
Pentose phosphate pathway, non-oxidative phase, fructose-6P => ribose-5P (M00007)
Assimilatory sulfate reduction, sulfate => H2S (M00176)
Dissimilatory nitrate reduction, nitrate => ammonia (M00530)
Galacturonate degradation, bacteria, galacturonate => pyruvate + glyceraldehyde-3P (M00631)
Phosphate acetyltransferase-acetate kinase pathway, acetyl-CoA => acetate (M00579)
CAM (Crassulacean acid metabolism), dark (M00168)
